# Metabolic pathways - Pseudomonas thivervalensis (part 3 of 4)
KEGG pathway pthv01100
Organism: Pseudomonas thivervalensis (Prokaryotes > Bacteria > other Gammaproteobacteria > Pseudomonas)
Genes are placed on KEGG's reference pathway by orthology. The organism may not use every step.
Only part of this genome's gene assignments is listed here.

Further reactions
- L-Pipecolate <=> (S)-2,3,4,5-Tetrahydropyridine-2-carboxylate. (S)-2,3,4,5-Tetrahydropyridine-2-carboxylate <=> L-Pipecolate (R08414). Catalysed by L-pipecolate oxidase: CE140_16700.
- Precorrin 3A <=> Precorrin 3B. Precorrin 3A + Oxygen + NADH + H+ <=> Precorrin 3B + NAD+ + H2O (R05217, EC 1.14.13.83). Catalysed by precorrin-3B synthase: cobG (CE140_16440).
- Precorrin 3B <=> Precorrin 4. S-Adenosyl-L-methionine + Precorrin 3B <=> S-Adenosyl-L-homocysteine + Precorrin 4 (R05180, EC 2.1.1.131). Catalysed by cobalt-precorrin 5A hydrolase / cobalt-factor III methyltransferase / precorrin-3B C17-methyltransferase: cobJ.
- Precorrin 4 <=> Precorrin 5. S-Adenosyl-L-methionine + Precorrin 4 <=> S-Adenosyl-L-homocysteine + Precorrin 5 (R05181, EC 2.1.1.133). Catalysed by precorrin-4/cobalt-precorrin-4 C11-methyltransferase: cobM.
- Precorrin 8X <=> Hydrogenobyrinate (R05177, EC 5.4.99.61). Catalysed by precorrin-8X/cobalt-precorrin-8 methylmutase: CE140_16435.
- Hydroxypyruvate <=> D-Glycerate. D-Glycerate + NAD+ <=> Hydroxypyruvate + NADH + H+ (R01388, EC 1.1.1.81). Catalysed by glyoxylate/hydroxypyruvate reductase: CE140_05070.
- UDP-3-O-(3-hydroxytetradecanoyl)-D-glucosamine <=> UDP-2,3-bis(3-hydroxytetradecanoyl)glucosamine. UDP-3-O-(3-hydroxytetradecanoyl)-D-glucosamine + (3R)-3-Hydroxytetradecanoyl-[acyl-carrier protein] <=> UDP-2,3-bis(3-hydroxytetradecanoyl)glucosamine + Acyl-carrier protein (R04550, EC 2.3.1.191). Catalysed by UDP-3-O-[3-hydroxymyristoyl] glucosamine N-acyltransferase: lpxD (CE140_14120).
- UDP-2,3-bis(3-hydroxytetradecanoyl)glucosamine <=> Lipid X. UDP-2,3-bis(3-hydroxytetradecanoyl)glucosamine + H2O <=> UMP + Lipid X (R04549, EC 3.6.1.54). Catalysed by UDP-2,3-diacylglucosamine hydrolase: lpxH (CE140_09270).
- Lipid A disaccharide <=> 2,3,2'3'-Tetrakis(3-hydroxytetradecanoyl)-D-glucosaminyl-1,6-beta-D-glucosamine 1,4'-bisphosphate. ATP + Lipid A disaccharide <=> ADP + 2,3,2'3'-Tetrakis(3-hydroxytetradecanoyl)-D-glucosaminyl-1,6-beta-D-glucosamine 1,4'-bisphosphate (R04657, EC 2.7.1.130). Catalysed by tetraacyldisaccharide 4'-kinase: CE140_19630.
- (S)-4-Amino-5-oxopentanoate <=> 5-Aminolevulinate. 5-Aminolevulinate <=> (S)-4-Amino-5-oxopentanoate (R02272, EC 5.4.3.8). Catalysed by glutamate-1-semialdehyde 2,1-aminomutase: hemL (CE140_24350).
- Hydroxypyruvate <=> D-Glycerate. D-Glycerate + NADP+ <=> Hydroxypyruvate + NADPH + H+ (R01392, EC 1.1.1.79, 1.1.1.81). Catalysed by glyoxylate/hydroxypyruvate reductase: CE140_05070.
- GTP <=> 2,5-Diamino-6-(5-phospho-D-ribosylamino)pyrimidin-4(3H)-one. GTP + 4 H2O <=> Formate + 2,5-Diamino-6-(5-phospho-D-ribosylamino)pyrimidin-4(3H)-one + 2 Orthophosphate (R00425, EC 3.5.4.25). Catalysed by GTP cyclohydrolase II: ribA (CE140_25105).
- 2,5-Diamino-6-(5-phospho-D-ribosylamino)pyrimidin-4(3H)-one <=> 5-Amino-6-(5'-phosphoribosylamino)uracil. 2,5-Diamino-6-(5-phospho-D-ribosylamino)pyrimidin-4(3H)-one + H2O <=> 5-Amino-6-(5'-phosphoribosylamino)uracil + Ammonia (R03459, EC 3.5.4.26). Catalysed by diaminohydroxyphosphoribosylaminopyrimidine deaminase / 5-amino-6-(5-phosphoribosylamino)uracil reductase: ribD (CE140_25145).
- 5-Amino-6-(5'-phosphoribosylamino)uracil <=> 5-Amino-6-(5'-phospho-D-ribitylamino)uracil. 5-Amino-6-(5'-phospho-D-ribitylamino)uracil + NADP+ <=> 5-Amino-6-(5'-phosphoribosylamino)uracil + NADPH + H+ (R03458, EC 1.1.1.193). Catalysed by diaminohydroxyphosphoribosylaminopyrimidine deaminase / 5-amino-6-(5-phosphoribosylamino)uracil reductase: ribD.
- Thiamin monophosphate <=> Thiamin diphosphate. ATP + Thiamin monophosphate <=> ADP + Thiamin diphosphate (R00617, EC 2.7.4.16). Catalysed by thiamine-monophosphate kinase: thiL (CE140_25120).
- Chorismate <=> 4-Hydroxybenzoate. 4-Hydroxybenzoate + Pyruvate <=> Chorismate (R01302, EC 4.1.3.40). Catalysed by chorismate lyase: CE140_29285.
- D-Xylulose <=> D-Xylulose 5-phosphate. ATP + D-Xylulose <=> ADP + D-Xylulose 5-phosphate (R01639, EC 2.7.1.17). Catalysed by xylulokinase: xylB (CE140_04130).
- O-Succinyl-L-homoserine <=> L-Cystathionine. O-Succinyl-L-homoserine + L-Cysteine <=> L-Cystathionine + Succinate (R03260, EC 2.5.1.48). Catalysed by cystathionine gamma-synthase: CE140_24675.
- L-Cystathionine <=> L-Homocysteine. L-Cystathionine + H2O <=> L-Homocysteine + Ammonia + Pyruvate (R01286, EC 4.4.1.13). Catalysed by cysteine-S-conjugate beta-lyase: metC (CE140_02790); cysteine-S-conjugate beta-lyase: CE140_05435.
- Cob(II)yrinate a,c diamide <=> Adenosyl cobyrinate a,c diamide. 2 ATP + 2 Cob(II)yrinate a,c diamide + [Reduced NADPH---hemoprotein reductase] <=> 2 Triphosphate + 2 Adenosyl cobyrinate a,c diamide + [Oxidized NADPH---hemoprotein reductase] (R12184, EC 2.5.1.17). Catalysed by cob(I)alamin adenosyltransferase: cobO (CE140_24880).
- Dimethylbenzimidazole <=> N1-(5-Phospho-alpha-D-ribosyl)-5,6-dimethylbenzimidazole. Nicotinate D-ribonucleotide + Dimethylbenzimidazole <=> Nicotinate + N1-(5-Phospho-alpha-D-ribosyl)-5,6-dimethylbenzimidazole + H+ (R04148, EC 2.4.2.21). Catalysed by nicotinate-nucleotide--dimethylbenzimidazole phosphoribosyltransferase: cobT (CE140_24845).
- p-Tolualdehyde <=> Toluate. p-Tolualdehyde + NADP+ + H2O <=> Toluate + NADPH + H+ (R05289, EC 1.2.1.28). Catalysed by benzaldehyde dehydrogenase (NAD): CE140_06650.
- 2-Methylbenzaldehyde <=> o-Toluate. 2-Methylbenzaldehyde + NADP+ + H2O <=> o-Toluate + NADPH + H+ (R05663, EC 1.2.1.28). Catalysed by benzaldehyde dehydrogenase (NAD): CE140_06650.
- 3-Methylbenzaldehyde <=> m-Methylbenzoate. 3-Methylbenzaldehyde + NADP+ + H2O <=> m-Methylbenzoate + NADPH + H+ (R05664, EC 1.2.1.28). Catalysed by benzaldehyde dehydrogenase (NAD): CE140_06650.
- 5-Carboxy-2-pentenoyl-CoA <=> (3S)-3-Hydroxyadipyl-CoA. 5-Carboxy-2-pentenoyl-CoA + H2O <=> (3S)-3-Hydroxyadipyl-CoA (R06942, EC 4.2.1.17). Catalysed by 3-hydroxyacyl-CoA dehydrogenase / enoyl-CoA hydratase / 3-hydroxybutyryl-CoA epimerase: CE140_19290; 3-hydroxyacyl-CoA dehydrogenase / enoyl-CoA hydratase / 3-hydroxybutyryl-CoA epimerase / enoyl-CoA isomerase: fadB.
- (3S)-3-Hydroxyadipyl-CoA <=> 3-Oxoadipyl-CoA. (3S)-3-Hydroxyadipyl-CoA + NAD+ <=> 3-Oxoadipyl-CoA + NADH + H+ (R06941, EC 1.1.1.35). Catalysed by 3-hydroxyacyl-CoA dehydrogenase / enoyl-CoA hydratase / 3-hydroxybutyryl-CoA epimerase: CE140_19290; 3-hydroxyacyl-CoA dehydrogenase / enoyl-CoA hydratase / 3-hydroxybutyryl-CoA epimerase / enoyl-CoA isomerase: fadB.
- 3-Oxoadipyl-CoA <=> Succinyl-CoA. Succinyl-CoA + Acetyl-CoA <=> CoA + 3-Oxoadipyl-CoA (R00829, EC 2.3.1.16). Catalysed by acetyl-CoA acyltransferase: fadA, CE140_11710.
- Nicotinate D-ribonucleotide <=> Deamino-NAD+. ATP + Nicotinate D-ribonucleotide <=> Diphosphate + Deamino-NAD+ (R03005, EC 2.7.7.18). Catalysed by nicotinate-nucleotide adenylyltransferase: CE140_24490, CE140_28430.
- Glycine <=> Iminoglycine. Glycine + Oxygen <=> Iminoglycine + Hydrogen peroxide (R07463, EC 1.4.3.19). Catalysed by glycine oxidase: thiO (CE140_23830).
- L-Leucine <=> 4-Methyl-2-oxopentanoate. L-Leucine + 2-Oxoglutarate <=> 4-Methyl-2-oxopentanoate + L-Glutamate (R01090, EC 2.6.1.42). Catalysed by branched-chain amino acid aminotransferase: CE140_02040.
- Enzyme N6-(dihydrolipoyl)lysine <=> Enzyme N6-(lipoyl)lysine. Enzyme N6-(dihydrolipoyl)lysine + NAD+ <=> Enzyme N6-(lipoyl)lysine + NADH + H+ (R07618, EC 1.8.1.4). Catalysed by dihydrolipoyl dehydrogenase: lpdA.
- D-Mannose 6-phosphate <=> D-Mannose 1-phosphate (R01818, EC 5.4.2.8). Catalysed by phosphomannomutase / phosphoglucomutase: CE140_27700.
- D-Glyceraldehyde 3-phosphate + Pyruvate <=> 1-Deoxy-D-xylulose 5-phosphate. Pyruvate + D-Glyceraldehyde 3-phosphate <=> 1-Deoxy-D-xylulose 5-phosphate + CO2 (R05636, EC 2.2.1.7). Catalysed by 1-deoxy-D-xylulose-5-phosphate synthase: CE140_25090.
- Sirohydrochlorin <=> Siroheme. Siroheme + 2 H+ <=> Fe2+ + Sirohydrochlorin (R02864, EC 4.99.1.4). Catalysed by uroporphyrin-III C-methyltransferase / precorrin-2 dehydrogenase / sirohydrochlorin ferrochelatase: cobA.
- N-Acetyl-L-citrulline <=> L-Citrulline. N-Acetyl-L-citrulline + H2O <=> Acetate + L-Citrulline (R09107, EC 3.5.1.16). Catalysed by acetylornithine deacetylase: argE.
- N-(L-Arginino)succinate <=> L-Arginine + Fumarate. N-(L-Arginino)succinate <=> Fumarate + L-Arginine (R01086, EC 4.3.2.1). Catalysed by argininosuccinate lyase: argH (CE140_07750), argH (CE140_27435).
- Pantetheine 4'-phosphate <=> Dephospho-CoA. ATP + Pantetheine 4'-phosphate <=> Diphosphate + Dephospho-CoA (R03035, EC 2.7.7.3). Catalysed by pantetheine-phosphate adenylyltransferase: CE140_26765.
- Phosphoenolpyruvate + D-Erythrose 4-phosphate <=> 2-Dehydro-3-deoxy-D-arabino-heptonate 7-phosphate. Phosphoenolpyruvate + D-Erythrose 4-phosphate + H2O <=> 2-Dehydro-3-deoxy-D-arabino-heptonate 7-phosphate + Orthophosphate (R01826, EC 2.5.1.54). Catalysed by 3-deoxy-7-phosphoheptulonate synthase: CE140_08750, CE140_11240, CE140_11320.
- 3-Dehydroquinate <=> 3-Dehydroshikimate. 3-Dehydroquinate <=> 3-Dehydroshikimate + H2O (R03084, EC 4.2.1.10). Catalysed by 3-dehydroquinate dehydratase II: aroQ (CE140_16350), aroQ (CE140_24150).
- Acetyl phosphate <=> Acetyl-CoA. Acetyl-CoA + Orthophosphate <=> CoA + Acetyl phosphate (R00230, EC 2.3.1.8). Catalysed by phosphate acetyltransferase: CE140_23120.
- 5,10-Methylenetetrahydrofolate <=> 5-Methyltetrahydrofolate. 5-Methyltetrahydrofolate + NAD+ <=> 5,10-Methylenetetrahydrofolate + NADH + H+ (R07168, EC 1.5.1.54). Catalysed by methylenetetrahydrofolate reductase (NADH): metF (CE140_26435).
- 2-Dehydro-3-deoxy-D-gluconate <=> 2-Dehydro-3-deoxy-6-phospho-D-gluconate. ATP + 2-Dehydro-3-deoxy-D-gluconate <=> ADP + 2-Dehydro-3-deoxy-6-phospho-D-gluconate (R01541, EC 2.7.1.45). Catalysed by 2-dehydro-3-deoxygluconokinase: CE140_08825.
- Phosphoenolpyruvate <=> 3-Phosphonopyruvate (R00661, EC 5.4.2.9). Catalysed by phosphoenolpyruvate phosphomutase: aepX (CE140_12290).
- UDP-2,4-diacetamido-2,4,6-trideoxy-beta-L-idose <=> UDP-2,4-diacetamido-2,4,6-trideoxy-beta-L-gulose (R12563, EC 5.1.3.-). Catalysed by UDP-2,4-diacetamido-2,4,6-trideoxy-beta-L-idose 2-epimerase: neuC (CE140_11565).
- 2-trans,6-trans-Farnesal <=> Farnesoic acid. 2-trans,6-trans-Farnesal + NAD+ + H2O <=> Farnesoic acid + NADH + H+ (R08146, EC 1.2.1.3). Catalysed by aldehyde dehydrogenase (NAD+): CE140_07305.
- 5,6-Dihydrouracil <=> 3-Ureidopropionate. 5,6-Dihydrouracil + H2O <=> 3-Ureidopropionate (R02269, EC 3.5.2.2). Catalysed by dihydropyrimidinase: hydA (CE140_02145).
- (R)-5,6-Dihydrothymine <=> (R)-3-Ureidoisobutyrate. (R)-5,6-Dihydrothymine + H2O <=> (R)-3-Ureidoisobutyrate (R03055, EC 3.5.2.2). Catalysed by dihydropyrimidinase: hydA.
- L-Glutamine <=> Carbamoyl phosphate. 2 ATP + L-Glutamine + HCO3- + H2O <=> 2 ADP + Orthophosphate + L-Glutamate + Carbamoyl phosphate (R00575, EC 6.3.5.5). Catalysed by carbamoyl-phosphate synthase large subunit: carB (CE140_15610).
- Orotidine 5'-phosphate <=> UMP. Orotidine 5'-phosphate <=> UMP + CO2 (R00965, EC 4.1.1.23). Catalysed by orotidine-5'-phosphate decarboxylase: pyrF (CE140_19850).
- Urocanate <=> 4-Imidazolone-5-propanoate. 4-Imidazolone-5-propanoate <=> Urocanate + H2O (R02914, EC 4.2.1.49). Catalysed by urocanate hydratase: hutU (CE140_17745).
- N-Formyl-L-glutamate <=> L-Glutamate. N-Formyl-L-glutamate + H2O <=> Formate + L-Glutamate (R00525, EC 3.5.1.68). Catalysed by N-formylglutamate deformylase: hutG (CE140_17705).
- 5-Hydroxyisourate <=> 5-Hydroxy-2-oxo-4-ureido-2,5-dihydro-1H-imidazole-5-carboxylate. 5-Hydroxyisourate + H2O <=> 5-Hydroxy-2-oxo-4-ureido-2,5-dihydro-1H-imidazole-5-carboxylate (R06601, EC 3.5.2.17). Catalysed by 5-hydroxyisourate hydrolase: uraH (CE140_20250).
- 5-Hydroxy-2-oxo-4-ureido-2,5-dihydro-1H-imidazole-5-carboxylate <=> (S)-Allantoin. 5-Hydroxy-2-oxo-4-ureido-2,5-dihydro-1H-imidazole-5-carboxylate <=> (S)-Allantoin + CO2 (R06604, EC 4.1.1.97). Catalysed by 2-oxo-4-hydroxy-4-carboxy-5-ureidoimidazoline decarboxylase: uraD (CE140_20265).
- Allantoate <=> Urea. Allantoate + H2O <=> (S)-Ureidoglycolate + Urea (R02422, EC 3.5.3.4). Catalysed by allantoicase: alc (CE140_20270).
- Starch <=> Maltodextrin. Starch + n H2O <=> (n+1) Maltodextrin (R11261, EC 3.2.1.68). Catalysed by isoamylase: glgX (CE140_05630).
- 1-alpha-D-[(1->4)-alpha-D-Glucosyl](n-1)-alpha-D-glucopyranoside <=> alpha,alpha-Trehalose. 1-alpha-D-[(1->4)-alpha-D-Glucosyl](n-1)-alpha-D-glucopyranoside + H2O <=> alpha,alpha-Trehalose + Maltodextrin (R11256, EC 3.2.1.141). Catalysed by maltooligosyltrehalose trehalohydrolase: treZ (CE140_05610).
- L-Cystathionine <=> L-Cysteine. L-Cystathionine + H2O <=> L-Cysteine + Ammonia + 2-Oxobutanoate (R01001, EC 4.4.1.1). Catalysed by cystathionine gamma-lyase / homocysteine desulfhydrase: CE140_19790.
- 7,8-Dihydroneopterin 3'-triphosphate <=> 6-Pyruvoyltetrahydropterin. 7,8-Dihydroneopterin 3'-triphosphate <=> 6-Pyruvoyltetrahydropterin + Triphosphate (R04286, EC 4.2.3.12). Catalysed by 6-pyruvoyltetrahydropterin/6-carboxytetrahydropterin synthase: queD.
- L-Serine <=> O-Acetyl-L-serine. L-Serine + Acetyl-CoA <=> O-Acetyl-L-serine + CoA (R00586, EC 2.3.1.30). Catalysed by serine O-acetyltransferase: cysE (CE140_14770).
- Ammonia <=> L-Glutamine. ATP + L-Glutamate + Ammonia <=> ADP + Orthophosphate + L-Glutamine (R00253, EC 6.3.1.2). Catalysed by glutamine synthetase: CE140_09715, CE140_12570, CE140_27060, CE140_27070.
- 1-(2-Carboxyphenylamino)-1-deoxy-D-ribulose 5-phosphate <=> Indoleglycerol phosphate. 1-(2-Carboxyphenylamino)-1-deoxy-D-ribulose 5-phosphate <=> Indoleglycerol phosphate + CO2 + H2O (R03508, EC 4.1.1.48). Catalysed by indole-3-glycerol phosphate synthase: trpC (CE140_25620).
- D-glycero-beta-D-manno-Heptose 7-phosphate <=> D-glycero-beta-D-manno-Heptose 1,7-bisphosphate. ATP + D-glycero-beta-D-manno-Heptose 7-phosphate <=> ADP + D-glycero-beta-D-manno-Heptose 1,7-bisphosphate (R05646, EC 2.7.1.167). Catalysed by D-beta-D-heptose 7-phosphate kinase / D-beta-D-heptose 1-phosphate adenosyltransferase: CE140_17070.
- D-glycero-beta-D-manno-Heptose 1-phosphate <=> ADP-D-glycero-beta-D-manno-heptose. ATP + D-glycero-beta-D-manno-Heptose 1-phosphate <=> Diphosphate + ADP-D-glycero-beta-D-manno-heptose (R05644, EC 2.7.7.70). Catalysed by D-beta-D-heptose 7-phosphate kinase / D-beta-D-heptose 1-phosphate adenosyltransferase: CE140_17070.
- 4-Maleylacetoacetate <=> 4-Fumarylacetoacetate (R03181, EC 5.2.1.2). Catalysed by maleylacetoacetate isomerase: maiA (CE140_22970).
- 4-Fumarylacetoacetate <=> Acetoacetate + Fumarate. Acetoacetate + Fumarate <=> 4-Fumarylacetoacetate + H2O (R01364, EC 3.7.1.2). Catalysed by fumarylacetoacetase: fahA (CE140_22975).
- 3-Oxopropanoate <=> Acetyl-CoA. 3-Oxopropanoate + CoA + NAD+ <=> Acetyl-CoA + CO2 + NADH + H+ (R00705, EC 1.2.1.18, 1.2.1.27). Catalysed by malonate-semialdehyde dehydrogenase (acetylating) / methylmalonate-semialdehyde dehydrogenase: mmsA (CE140_02225), mmsA (CE140_16065), mmsA (CE140_16115).
- 3-Oxopropanoate <=> Acetyl-CoA. 3-Oxopropanoate + CoA + NADP+ <=> Acetyl-CoA + CO2 + NADPH + H+ (R00706, EC 1.2.1.18). Catalysed by malonate-semialdehyde dehydrogenase (acetylating) / methylmalonate-semialdehyde dehydrogenase: mmsA.
- 3,4-Dihydroxyphenylacetate <=> 2-Hydroxy-5-carboxymethylmuconate semialdehyde. 3,4-Dihydroxyphenylacetate + Oxygen <=> 2-Hydroxy-5-carboxymethylmuconate semialdehyde (R03303, EC 1.13.11.15). Catalysed by 3,4-dihydroxyphenylacetate 2,3-dioxygenase: hpaD (CE140_06080).
- 2-Hydroxy-5-carboxymethylmuconate semialdehyde <=> 5-Carboxymethyl-2-hydroxymuconate. 2-Hydroxy-5-carboxymethylmuconate semialdehyde + NAD+ + H2O <=> 5-Carboxymethyl-2-hydroxymuconate + NADH + H+ (R04418, EC 1.2.1.60). Catalysed by 5-carboxymethyl-2-hydroxymuconic-semialdehyde dehydrogenase: hpaE (CE140_06075).
- Acetoacetate <=> (R)-3-Hydroxybutanoate. (R)-3-Hydroxybutanoate + NAD+ <=> Acetoacetate + NADH + H+ (R01361, EC 1.1.1.30). Catalysed by 3-hydroxybutyrate dehydrogenase: CE140_08800.
- 1-Dephospho-KDO2-lipid A <=> 1-PEtN-KDO2-lipid A. Phosphatidylethanolamine + 1-Dephospho-KDO2-lipid A <=> Diacylglycerol + 1-PEtN-KDO2-lipid A (R12202, EC 2.7.8.43). Catalysed by lipid A ethanolaminephosphotransferase: CE140_12565.
- (8S)-3',8-Cyclo-7,8-dihydroguanosine 5'-triphosphate <=> Precursor Z. (8S)-3',8-Cyclo-7,8-dihydroguanosine 5'-triphosphate + H2O <=> Precursor Z + Diphosphate (R11372, EC 4.6.1.17). Catalysed by cyclic pyranopterin monophosphate synthase: moaC (CE140_22380).
- Molybdopterin <=> Adenylated molybdopterin. ATP + Molybdopterin <=> Diphosphate + Adenylated molybdopterin (R09726, EC 2.7.7.75). Catalysed by molybdopterin adenylyltransferase: moaB (CE140_04045), moaB (CE140_11095).
- 3-Aminopropanal <=> beta-Alanine. 3-Aminopropanal + NAD+ + H2O <=> beta-Alanine + NADH + H+ (R00904, EC 1.2.1.3). Catalysed by aldehyde dehydrogenase (NAD+): CE140_07305.
- 8-Amino-7-(carboxyamino)nonanoate <=> Dethiobiotin. 8-Amino-7-(carboxyamino)nonanoate + ATP <=> Dethiobiotin + ADP + Orthophosphate (R12934, EC 6.3.3.3). Catalysed by dethiobiotin synthetase: bioD.
- dTDP-glucose <=> dTDP-4-oxo-6-deoxy-D-glucose. dTDP-glucose <=> dTDP-4-oxo-6-deoxy-D-glucose + H2O (R06513, EC 4.2.1.46). Catalysed by dTDP-glucose 4,6-dehydratase: rfbB (CE140_18145).
- GDP-mannose <=> GDP-4-dehydro-6-deoxy-D-mannose. GDP-mannose <=> GDP-4-dehydro-6-deoxy-D-mannose + H2O (R00888, EC 4.2.1.47). Catalysed by GDPmannose 4,6-dehydratase: gmd (CE140_28360).
- UTP <=> CTP. ATP + UTP + Ammonia <=> ADP + Orthophosphate + CTP (R00571, EC 6.3.4.2). Catalysed by CTP synthase: pyrG (CE140_14080).
- UTP <=> CTP. ATP + UTP + L-Glutamine + H2O <=> ADP + Orthophosphate + CTP + L-Glutamate (R00573, EC 6.3.4.2). Catalysed by CTP synthase: pyrG.
- L-Arginine <=> Agmatine. L-Arginine <=> Agmatine + CO2 (R00566, EC 4.1.1.19). Catalysed by arginine decarboxylase: speA (CE140_16315).
- N4-Acetylaminobutanal <=> 4-Acetamidobutanoate. N4-Acetylaminobutanal + NAD+ + H2O <=> 4-Acetamidobutanoate + NADH + H+ (R05050, EC 1.2.1.3). Catalysed by aldehyde dehydrogenase (NAD+): CE140_07305.
- gamma-L-Glutamylputrescine <=> gamma-Glutamyl-gamma-aminobutyraldehyde. gamma-L-Glutamylputrescine + H2O + Oxygen <=> gamma-Glutamyl-gamma-aminobutyraldehyde + Ammonia + Hydrogen peroxide (R07415, EC 1.4.3.-). Catalysed by gamma-glutamylputrescine oxidase: CE140_06120.
- 2-Oxo-2,3-dihydrofuran-5-acetate <=> 3-Oxoadipate. 2-Oxo-2,3-dihydrofuran-5-acetate + H2O <=> 3-Oxoadipate (R02991, EC 3.1.1.24). Catalysed by 3-oxoadipate enol-lactonase: pcaD (CE140_13085).
- 2,5-Dioxopentanoate <=> 2-Oxoglutarate. 2,5-Dioxopentanoate + NADP+ + H2O <=> 2-Oxoglutarate + NADPH + H+ (R00264, EC 1.2.1.3). Catalysed by aldehyde dehydrogenase (NAD+): CE140_07305.
- Guanine <=> Xanthine. Guanine + H2O <=> Xanthine + Ammonia (R01676, EC 3.5.4.3). Catalysed by guanine deaminase: guaD (CE140_10815).
- 3-(Methylthio)propanoyl-CoA <=> 3-(Methylthio)acryloyl-CoA. 3-(Methylthio)propanoyl-CoA + Acceptor <=> 3-(Methylthio)acryloyl-CoA + Reduced acceptor (R11130, EC 1.3.99.41). Catalysed by 3-(methylsulfanyl)propanoyl-CoA dehydrogenase: CE140_25880, CE140_25885.
- O-Phospho-L-serine <=> L-Serine. O-Phospho-L-serine + H2O <=> L-Serine + Orthophosphate (R00582, EC 3.1.3.3). Catalysed by phosphoserine phosphatase: serB (CE140_16950); phosphoserine / homoserine phosphotransferase: thrH.
- 4-Aminobutanoate <=> Succinate semialdehyde. 4-Aminobutanoate + 2-Oxoglutarate <=> Succinate semialdehyde + L-Glutamate (R01648, EC 2.6.1.19). Catalysed by 4-aminobutyrate aminotransferase / (S)-3-amino-2-methylpropionate transaminase / 5-aminovalerate transaminase: gabT.
- Benzaldehyde <=> Benzoate. Benzaldehyde + NAD+ + H2O <=> Benzoate + NADH + H+ (R01419, EC 1.2.1.28). Catalysed by benzaldehyde dehydrogenase (NAD): CE140_06650.
- L-Arogenate <=> L-Phenylalanine. L-Arogenate <=> L-Phenylalanine + H2O + CO2 (R00691, EC 4.2.1.51). Catalysed by chorismate mutase / prephenate dehydratase: pheA.
- gamma-L-Glutamyl-L-cysteine <=> Glutathione. ATP + gamma-L-Glutamyl-L-cysteine + Glycine <=> ADP + Orthophosphate + Glutathione (R00497, EC 6.3.2.3). Catalysed by glutathione synthase: CE140_26580.
- Choline <=> Betaine aldehyde. Choline + Acceptor <=> Betaine aldehyde + Reduced acceptor (R01025, EC 1.1.99.1). Catalysed by choline dehydrogenase: betA (CE140_26260).
- Nitrate <=> Nitrite. Nitrate + Hydroquinone <=> Nitrite + Quinone + H2O (R09497, EC 1.7.5.1). Catalysed by nitrate reductase / nitrite oxidoreductase, beta subunit: narH; nitrate reductase gamma subunit: narI.
- Starch <=> D-Glucose 1-phosphate. Starch + Orthophosphate <=> Amylose + D-Glucose 1-phosphate (R02111, EC 2.4.1.1). Catalysed by 4-alpha-glucanotransferase: malQ (CE140_05615).
- D-Glucose 1-phosphate <=> D-Glucose 6-phosphate (R08639, EC 5.4.2.2). Catalysed by phosphomannomutase / phosphoglucomutase: CE140_27700.
- Ubiquinone + NADH + H+ => Ubiquinol + NAD+. Ubiquinone + NADH + H+ + 4 H+ <=> Ubiquinol + NAD+ + 4 H+ (R11945, EC 7.1.1.2). Catalysed by NADH-quinone oxidoreductase subunit A: CE140_01210; NADH-quinone oxidoreductase subunit F: CE140_01190; NADH-quinone oxidoreductase subunit H: CE140_01180.
- 2-Oxoadipate <=> Glutaryl-CoA. 2-Oxoadipate + CoA + NAD+ <=> Glutaryl-CoA + CO2 + NADH + H+ (R01933, EC 1.2.1.-). Catalysed by dihydrolipoyl dehydrogenase: lpdA; 2-oxoglutarate dehydrogenase E2 component (dihydrolipoamide succinyltransferase): CE140_20010.
- Malonyl-[acyl-carrier protein] + Hexadecanoyl-[acp] <=> 3-Oxostearoyl-[acp]. Hexadecanoyl-[acp] + Malonyl-[acyl-carrier protein] <=> 3-Oxostearoyl-[acp] + Acyl-carrier protein + CO2 (R07762, EC 2.3.1.179). Catalysed by 3-oxoacyl-[acyl-carrier-protein] synthase II: fabF.
- 3-Oxostearoyl-[acp] <=> (3R)-3-Hydroxyoctadecanoyl-[acyl-carrier protein]. 3-Oxostearoyl-[acp] + NADPH + H+ <=> (3R)-3-Hydroxyoctadecanoyl-[acyl-carrier protein] + NADP+ (R07763, EC 1.1.1.100). Catalysed by 3-oxoacyl-[acyl-carrier protein] reductase: CE140_06145.
- (3R)-3-Hydroxyoctadecanoyl-[acyl-carrier protein] <=> (2E)-Octadecenoyl-[acp]. (3R)-3-Hydroxyoctadecanoyl-[acyl-carrier protein] <=> (2E)-Octadecenoyl-[acp] + H2O (R07764, EC 2.3.1.-, 4.2.1.-). Catalysed by 3-hydroxyacyl-[acyl-carrier-protein] dehydratase: fabZ.
- (S)-3-Hydroxybutanoyl-CoA <=> (R)-3-Hydroxybutanoyl-CoA (R03276, EC 5.1.2.3). Catalysed by 3-hydroxyacyl-CoA dehydrogenase / enoyl-CoA hydratase / 3-hydroxybutyryl-CoA epimerase: CE140_19290; 3-hydroxyacyl-CoA dehydrogenase / enoyl-CoA hydratase / 3-hydroxybutyryl-CoA epimerase / enoyl-CoA isomerase: fadB.
- 3-Oxopropanoate <=> beta-Alanine. beta-Alanine + 2-Oxoglutarate <=> 3-Oxopropanoate + L-Glutamate (R00908, EC 2.6.1.19). Catalysed by 4-aminobutyrate aminotransferase / (S)-3-amino-2-methylpropionate transaminase / 5-aminovalerate transaminase: gabT.
- Propanoyl-CoA <=> Propanoyl phosphate. Propanoyl-CoA + Orthophosphate <=> Propanoyl phosphate + CoA (R00921, EC 2.3.1.8). Catalysed by phosphate acetyltransferase: CE140_23120.
- Propanoyl-CoA <=> 2-Methylacetoacetyl-CoA. Propanoyl-CoA + Acetyl-CoA <=> CoA + 2-Methylacetoacetyl-CoA (R00927, EC 2.3.1.16). Catalysed by acetyl-CoA acyltransferase: fadA, CE140_11710.
- Fumarate <=> L-Aspartate. L-Aspartate <=> Fumarate + Ammonia (R00490, EC 4.3.1.1). Catalysed by aspartate ammonia-lyase: aspA (CE140_29180).
- L-Glutamate <=> L-Glutamine. L-Glutamine + H2O <=> L-Glutamate + Ammonia (R00256, EC 6.3.5.5). Catalysed by carbamoyl-phosphate synthase large subunit: carB.
- L-Glutamate <=> D-Glutamate (R00260, EC 5.1.1.3). Catalysed by glutamate racemase: CE140_23290.
- L-Glutamate <=> (S)-1-Pyrroline-5-carboxylate. (S)-1-Pyrroline-5-carboxylate + NAD+ + 2 H2O <=> L-Glutamate + NADH + H+ (R00707, EC 1.2.1.88). Catalysed by RHH-type transcriptional regulator, proline utilization regulon repressor / proline dehydrogenase / delta 1-pyrroline-5-carboxylate dehydrogenase: putA.
- Glyoxylate <=> 2-Hydroxy-3-oxopropanoate. 2 Glyoxylate <=> 2-Hydroxy-3-oxopropanoate + CO2 (R00013, EC 4.1.1.47). Catalysed by tartronate-semialdehyde synthase: gcl (CE140_20090).
- Glyoxylate <=> Glycolate. Glycolate + NADP+ <=> Glyoxylate + NADPH + H+ (R00465, EC 1.1.1.79). Catalysed by glyoxylate/hydroxypyruvate reductase: CE140_05070.
- L-erythro-4-Hydroxyglutamate <=> L-1-Pyrroline-3-hydroxy-5-carboxylate. L-1-Pyrroline-3-hydroxy-5-carboxylate + NAD+ + 2 H2O <=> L-erythro-4-Hydroxyglutamate + NADH + H+ (R04444, EC 1.2.1.88). Catalysed by RHH-type transcriptional regulator, proline utilization regulon repressor / proline dehydrogenase / delta 1-pyrroline-5-carboxylate dehydrogenase: putA.
- L-erythro-4-Hydroxyglutamate <=> L-1-Pyrroline-3-hydroxy-5-carboxylate. L-1-Pyrroline-3-hydroxy-5-carboxylate + NADP+ + 2 H2O <=> L-erythro-4-Hydroxyglutamate + NADPH + H+ (R04445, EC 1.2.1.88). Catalysed by RHH-type transcriptional regulator, proline utilization regulon repressor / proline dehydrogenase / delta 1-pyrroline-5-carboxylate dehydrogenase: putA.
- L-erythro-4-Hydroxyglutamate <=> L-4-Hydroxyglutamate semialdehyde. L-erythro-4-Hydroxyglutamate + NADH + H+ <=> L-4-Hydroxyglutamate semialdehyde + NAD+ + H2O (R05051, EC 1.2.1.88). Catalysed by RHH-type transcriptional regulator, proline utilization regulon repressor / proline dehydrogenase / delta 1-pyrroline-5-carboxylate dehydrogenase: putA.
- Hydroxypyruvate <=> 2-Hydroxy-3-oxopropanoate (R01394, EC 5.3.1.22). Catalysed by hydroxypyruvate isomerase: hyi (CE140_20095).
- Glycine <=> Hydrogen cyanide. Glycine + 2 Acceptor <=> Hydrogen cyanide + CO2 + 2 Reduced acceptor (R05704, EC 1.4.99.5). Catalysed by hydrogen cyanide synthase HcnC: CE140_02195.
- Ammonia <=> Hydroxylamine. Ammonia + NAD+ + H2O <=> Hydroxylamine + NADH + H+ (R00143, EC 1.7.99.1). Catalysed by nitrite reductase (NO-forming) / hydroxylamine reductase: CE140_03975.
- Acetaldehyde <=> Acetate. Acetaldehyde + NAD+ + H2O <=> Acetate + NADH + H+ (R00710, EC 1.2.1.3). Catalysed by aldehyde dehydrogenase (NAD+): CE140_07305.
- Acetaldehyde <=> Acetate. Acetaldehyde + NADP+ + H2O <=> Acetate + NADPH + H+ (R00711, EC 1.2.1.-). Catalysed by aldehyde dehydrogenase: CE140_06730.
- Pyruvate <=> Acetyl-CoA. Pyruvate + CoA + NAD+ <=> Acetyl-CoA + CO2 + NADH + H+ (R00209, EC 1.2.1.104). Catalysed by dihydrolipoyl dehydrogenase: lpdA.
- Pyruvate <=> L-Cysteine. L-Cysteine + H2O <=> Hydrogen sulfide + Pyruvate + Ammonia (R00782, EC 4.4.1.1, 4.4.1.13). Catalysed by cysteine-S-conjugate beta-lyase: metC; cysteine-S-conjugate beta-lyase: CE140_05435; cystathionine gamma-lyase / homocysteine desulfhydrase: CE140_19790.
- L-Cystine <=> Thiocysteine. L-Cystine + H2O <=> Pyruvate + Ammonia + Thiocysteine (R02408, EC 4.4.1.1, 4.4.1.13). Catalysed by cysteine-S-conjugate beta-lyase: metC; cysteine-S-conjugate beta-lyase: CE140_05435; cystathionine gamma-lyase / homocysteine desulfhydrase: CE140_19790.
- Phosphoenolpyruvate <=> Pyruvate. Nucleoside triphosphate + Pyruvate <=> NDP + Phosphoenolpyruvate (R02320, EC 2.7.1.40). Catalysed by pyruvate kinase: pyk.
- 2-Oxoglutarate <=> Succinyl-CoA. 2-Oxoglutarate + CoA + NAD+ <=> Succinyl-CoA + CO2 + NADH + H+ (R08549, EC 1.2.1.105). Catalysed by dihydrolipoyl dehydrogenase: lpdA; 2-oxoglutarate dehydrogenase E2 component (dihydrolipoamide succinyltransferase): CE140_20010.
- 2-Methylprop-2-enoyl-CoA <=> (S)-3-Hydroxyisobutyryl-CoA. 2-Methylprop-2-enoyl-CoA + H2O <=> (S)-3-Hydroxyisobutyryl-CoA (R04224, EC 4.2.1.17). Catalysed by 3-hydroxyacyl-CoA dehydrogenase / enoyl-CoA hydratase / 3-hydroxybutyryl-CoA epimerase: CE140_19290; 3-hydroxyacyl-CoA dehydrogenase / enoyl-CoA hydratase / 3-hydroxybutyryl-CoA epimerase / enoyl-CoA isomerase: fadB.
- (S)-3-Hydroxyisobutyrate <=> (S)-Methylmalonate semialdehyde. (S)-3-Hydroxyisobutyrate + NAD+ <=> (S)-Methylmalonate semialdehyde + NADH + H+ (R05066, EC 1.1.1.31). Catalysed by 3-hydroxyisobutyrate dehydrogenase: mmsB (CE140_16060).
- (S)-Methylmalonate semialdehyde <=> Propanoyl-CoA. (S)-Methylmalonate semialdehyde + CoA + NAD+ <=> Propanoyl-CoA + CO2 + NADH + H+ (R00935, EC 1.2.1.27). Catalysed by malonate-semialdehyde dehydrogenase (acetylating) / methylmalonate-semialdehyde dehydrogenase: mmsA.
- (S)-Methylmalonate semialdehyde <=> Methylmalonate. (S)-Methylmalonate semialdehyde + NAD+ + H2O <=> Methylmalonate + NADH + H+ (R03869, EC 1.2.1.3). Catalysed by aldehyde dehydrogenase (NAD+): CE140_07305.
